Cardiolipin Biosynthesis CL(20:3(11Z,14Z,17Z)/20:2(11Z,14Z)/22:6(4Z,7Z,10Z,13Z,16Z,19Z)/22:5(4Z,7Z,10Z,13Z,16Z)) (PW248736)

Organism: Homo sapiens
Category: Metabolic

Description
Cardiolipin (CL) is an important component of the inner mitochondrial membrane where it constitutes about 20% of the total lipid composition. It is essential for the optimal function of numerous enzymes that are involved in mitochondrial energy metabolism (Wikipedia). Cardiolipin biosynthesis occurs mainly in the mitochondria, but there also exists an alternative synthesis route for CDP-diacylglycerol that takes place in the endoplasmic reticulum. This second route may supplement this pathway. All membrane-localized enzymes are coloured dark green in the image. First, dihydroxyacetone phosphate (or glycerone phosphate) from glycolysis is used by the cytosolic enzyme glycerol-3-phosphate dehydrogenase [NAD(+)] to synthesize sn-glycerol 3-phosphate. Second, the mitochondrial outer membrane enzyme glycerol-3-phosphate acyltransferase esterifies an acyl-group to the sn-1 position of sn-glycerol 3-phosphate to form 1-acyl-sn-glycerol 3-phosphate (lysophosphatidic acid or LPA). Third, the enzyme 1-acyl-sn-glycerol-3-phosphate acyltransferase converts LPA into phosphatidic acid (PA or 1,2-diacyl-sn-glycerol 3-phosphate) by esterifying an acyl-group to the sn-2 position of the glycerol backbone. PA is then transferred to the inner mitochondrial membrane to continue cardiolipin synthesis. Fourth, magnesium-dependent phosphatidate cytidylyltransferase catalyzes the conversion of PA into CDP-diacylglycerol. Fifth, CDP-diacylglycerol--glycerol-3-phosphate 3-phosphatidyltransferase synthesizes phosphatidylglycerophosphate (PGP). Sixth, phosphatidylglycerophosphatase and protein-tyrosine phosphatase dephosphorylates PGP to form phosphatidylglycerol (PG). Last, cardiolipin synthase catalyzes the synthesis of cardiolipin by transferring a phosphatidyl group from a second CDP-diacylglycerol to PG. It requires a divalent metal cation cofactor.

Reactions among these elements
1. Dihydroxyacetone phosphate + NADH => Glycerol 3-phosphate + NAD; catalysed by Glycerol-3-phosphate dehydrogenase [NAD(+)], cytoplasmic (GPD1)

Proteins
Glycerol-3-phosphate dehydrogenase [NAD(+)], cytoplasmic (GPD1, P21695); 1-Acyl-sn-glycerol-3-phosphate acyltransferase epsilon (AGPAT5, Q9NUQ2); Phosphatidate cytidylyltransferase 2 (CDS2, O95674); CDP-diacylglycerol--glycerol-3-phosphate 3-phosphatidyltransferase, mitochondrial (PGS1, Q32NB8); Phosphatidylglycerophosphatase and protein-tyrosine phosphatase 1 (PTPMT1, Q8WUK0); Cardiolipin synthase (CRLS1, Q9UJA2); Glycerol-3-phosphate acyltransferase

Genes in the diagram
GPAM

Metabolites
CDP-DG(22:6(4Z,7Z,10Z,13Z,16Z,19Z)/22:5(4Z,7Z,10Z,13Z,16Z)); Coenzyme A; Cytidine monophosphate; Cytidine triphosphate; Dihydroxyacetone phosphate; Eicosadienoyl-CoA; Eicosatrienoyl-CoA; Glycerol 3-phosphate; Hydrogen Ion; NAD; NADH; PG(16:0/16:0); Phosphate; Pyrophosphate; Water

References
PMID 16678169, PMID 21173190, PMID 22409430, PMID 18238778, PMID 16460752